A KEGG organism pathway
Organism: Rhodococcus sp. RDE2 (Prokaryotes > Bacteria > Actinomycetota > Rhodococcus)
Genes are placed on KEGG's reference pathway by orthology. The organism may not use every step.
Only part of this genome's gene assignments is listed here.

[Interactions and regulation (reference wiring, genes placed by orthology)]
RDE2_17270 [MMAB] activates Cob(II)alamin by binding.
Cobamide coenzyme activates RDE2_22780 [MUT].

[Genes]
metH (RDE2_26010): 5-methyltetrahydrofolate--homocysteine methyltransferase [K00548; EC 2.1.1.13]
RDE2_17270: cob(I)alamin adenosyltransferase [K00798; EC 2.5.1.17]
RDE2_22780: putative methylmalonyl-CoA mutase small subunit MutA [K01847; EC 5.4.99.2]

The pathway described above: Cobalamin transport and metabolism - Rhodococcus sp. RDE2
KEGG pathway rhrd04980
Class: Organismal Systems > Digestive system
